585528.19 (emmamglass/Gardnerella_Pangenome): Reactions with no subsystem
Organism: Gardnerella vaginalis ATCC 14018 = JCM 11026
98 reactions and 69 genes.
Gene identifiers with a prefix, such as rum:CK1_05510, appear to be sequence matches in KEGG and can belong to other species.

- NAD + DNA 5'-phosphate <-> Nicotinamide ribonucleotide + DNA + AMP in the cytosol. (Deoxyribonucleotide)n:5'-phospho-(deoxyribonucleotide)m ligase (AMP-forming, NMN-forming) (EC 6.5.1.2), encoded by rum:CK1_05510 or gvg:HMPREF0421_20836.
- DNA 5'-phosphate + ATP <-> PPi + AMP + DNA in the cytosol. (Deoxyribonucleotide)n:5'-phospho-(deoxyribonucleotide)m ligase (AMP-forming) (EC 6.5.1.1), encoded by pek:FFJ24_021275.
- Monocarboxylic acid amide + H2O <-> Carboxylic acid + NH3 in the cytosol. Monocarboxylic acid amide amidohydrolase (EC 3.5.1.4), encoded by vei:Veis_0353 or lagg:B0E33_10030.
- Adenosine 3-5-bisphosphate + H2O -> Phosphate + AMP in the cytosol. 3'(2'),5'-BISPHOSPHATE-NUCLEOTIDASE-RXN (EC 3.1.3.7), encoded by kst:KSMBR1_2007 or dal:Dalk_2742 or gvg:HMPREF0421_20492.
- Se-Adenosylselenohomocysteine + H2O <-> Selenohomocysteine + Adenosine in the cytosol. Se-Adenosylselenohomocysteine hydrolase (EC 3.3.1.1), encoded by gvg:HMPREF0421_20382.
- H2S2O3 + O-Acetyl-L-serine + trdrd <-> Acetate + L-Cysteine + H+ + Sulfite + trdox in the cytosol. O3-Acetyl-L-serine acetate-lyase (adding hydrogen sulfide) (EC 2.5.1.47, 2.5.1.49), encoded by gvg:HMPREF0421_21031 or pfla:Pflav_073950.
- H2O + NAD + L-Threonine <-> NADH + Acetate + Glycine + 2 H+ in the cytosol. Threonine dehydrogenase, no gene assigned.
- Glycine + 5-Formyltetrahydrofolate + AH2 + tRNA containing s2U <-> Tetrahydrofolate + A + tRNA containing cnm5s2U + H2O in the cytosol. tRNA uridine 5-carboxymethylaminomethyl modification, encoded by stem:CLM74_21280 or drm:Dred_3324.
- Glycodeoxycholate + H2O <-> Deoxycholate + Glycine in the cytosol. Glycodeoxycholate amidohydrolase (EC 3.5.1.24), encoded by metg:HT051_02635.
- 0.5 L-Asparagine + 0.5 L-Alanine + 0.25 L-Arginine + 0.5 L-Aspartate + 0.05 L-Cysteine + 0.25 L-Glutamine + 0.5 L-Glutamate + 0.5 Glycine + 0.05 L-Histidine + 0.5 L-Isoleucine + 0.5 L-Leucine + 0.5 L-Lysine + 0.25 L-Methionine + 0.5 L-Phenylalanine + 0.25 L-Proline + 0.5 L-Serine + 0.5 L-Threonine + 0.05 L-Tryptophan + 0.25 L-Tyrosine + 0.5 L-Valine + H2O + 20 ATP -> Protein biosynthesis + 20 ADP + 20 Phosphate in the cytosol. Protein biosynthesis, no gene assigned.
- 0.4 Protein biosynthesis + 0.15 RNA transcription + 0.05 DNA replication + 0.05 Lipid + 0.2 Cofactor Pool + 20 H2O + 20 ATP -> Biomass + 20 ADP + 20 Phosphate in the cytosol. Biomass Reaction, no gene assigned.
- 0.4928 L-Glutamate + 0.7723 Glycine + 0.5051 L-Alanine + 0.6114 L-Lysine + 0.2801 L-Aspartate + 0.3653 L-Arginine + 0.4928 L-Glutamine + 0.4091 L-Serine + 0.2145 L-Methionine + 0.1028 L-Tryptophan + 0.3329 L-Phenylalanine + 0.2097 L-Tyrosine + 0.1073 L-Cysteine + 0.6555 L-Leucine + 0.1546 L-Histidine + 0.3041 L-Proline + 0.2801 L-Asparagine + 0.5807 L-Valine + 0.3526 L-Threonine + 0.5107 L-Isoleucine <-> Protein in the cytosol. Protein synthesis (B. subtilis), no gene assigned.
- Protein <-> L-Glutamyl-tRNA-Glu in the cytosol. rxn05787, no gene assigned.
- 33 ATP + 26 L-Glutamate + 12 tRNA-Glu <-> 22 PPi + 43 AMP + 39 H+ + 6 L-Glutamyl-tRNA-Glu in the cytosol. L Glutamate Trna Glu Ligase Amp Forming, no gene assigned.
- ATP + L-Glutamate <-> PPi + AMP + L-Glutamyl-tRNA-Glu in the cytosol. Glutamyl-tRNA synthetase, mitochondrial, no gene assigned.
- Taurodeoxycholate + H2O <-> Taurine + Deoxycholate in the cytosol. Taurodeoxycholate amidohydrolase (EC 3.5.1.24), encoded by metg:HT051_02635.
- L-Cysteine + Dethiobiotin -> L-Alanine + 2 H+ + BIOT in the cytosol. biotin synthase (ala-L producing), no gene assigned.
- N-Acetylmuramoyl-Ala + H2O <-> N-Acetyl-D-muramoate + L-Alanine in the cytosol. N-Acetylmuramoyl-Ala amidohydrolase (EC 3.5.1.28), encoded by lagl:BEN83_03485 or aft:BBF96_05200 or cth:Cthe_0605 or aur:HMPREF9243_1865.
- 0.005 ABEE + 0.005 Na+ + 0.005 Fe2+ + 0.005 K+ + 0.005 BIOT + 0.005 PAN + 0.005 Pyridoxol + 0.005 Folate + 0.005 Nicotinamide + 0.005 Riboflavin + 0.005 Thiamin + 0.005 Co2+ + 0.005 Mn2+ + 0.005 Mg + 0.005 Ca2+ + 0.005 Cl- + 0.005 Acetyl-CoA + 0.0005 CoA + 0.0005 FAD + 0.005 NAD + 0.005 NADH + 0.005 NADP + 0.005 NADPH + 0.005 ATP + 0.005 ADP + 0.5 Phosphate + 0.005 PPi + 0.005 GTP + 0.005 GDP -> Cofactor Pool in the cytosol. Cofactor Pool, no gene assigned.
- L-Cysteine -> L-Serine in the cytosol. R02818, no gene assigned.
- L-Serine + tRNA(Sec) + ATP <-> L-Seryl-tRNA(Sec) + 2 ADP + PPi + AMP in the cytosol. L-serine:tRNASec ligase (AMP-forming) (EC 6.1.1.11), encoded by gvg:HMPREF0421_20415.
- L-Serine + 0.01 CDP-diacylglycerol <-> CMP + H+ + 0.01 ps_BS in the cytosol. Phosphatidylserine Synthase, Yeast-Specific, no gene assigned.
- dTDPglucose <-> dTDP-galactose in the cytosol. dTDPglucose 4-epimerase (EC 5.1.3.2), encoded by gvg:HMPREF0421_21174 or con:TQ29_09885.
- 2 GTP <-> cdiGMP + 2 PPi + 2 H+ in the cytosol. Pled (EC 2.7.7.65), encoded by bmx:BMS_2753 or cap:CLDAP_13880 or mbu:Mbur_1899 or pcay:FRD00_28285 or bsed:DN745_08300 or gba:J421_2715.
- Base Q + tRNA guanine <-> tRNA queuine + Guanine in the cytosol. tRNA-guanine:queuine tRNA-ribosyltransferase (EC 2.4.2.29), encoded by gvh:HMPREF9231_0066.
- [tRNA(Ile2)]-cytidine34 + ATP + L-Lysine <-> [tRNA(Ile2)]-lysidine34 + H2O + PPi + AMP in the cytosol. L-lysine:[tRNA(Ile2)]-cytidine34 ligase (AMP-forming) (EC 6.3.4.19), encoded by gvg:HMPREF0421_20440 or dge:Dgeo_0991.
- 14 Farnesylfarnesylgeraniol + 37 1-4-Dihydroxy-2-naphthoate <-> 47 2dmmq7 + 27 CO2 + 14 PPi + 135 H+ in the cytosol. R05617_c, encoded by gvg:HMPREF0421_20560.
- H2O + NAD + UDP-glucose -> UDPglucuronate + NADH + 4 H+ in the cytosol. Udp Glucose Nad 6 Oxidoreductase, encoded by sst:SSUST3_0748.
- 2-Oxobutyrate + 2-Hydroxyethyl-ThPP <-> 2-Aceto-2-hydroxybutanoate + TPP in the cytosol. (S)-2-Aceto-2-hydroxybutanoate pyruvate-lyase (carboxylating) (EC 2.2.1.6), encoded by gvg:HMPREF0421_20896.
- 2-Hydroxyethyl-ThPP + Pyruvate <-> (2S)-2-hydroxy-2-methyl-3-oxobutanoate + TPP in the cytosol. (S)-2-Acetolactate pyruvate-lyase (carboxylating) (EC 2.2.1.6), encoded by gvg:HMPREF0421_20896.
- Pyruvate + 2-Hydroxyethyl-ThPP <-> TPP + ALCTT in the cytosol. 2-Acetolactate pyruvate-lyase (carboxylating) (EC 2.2.1.6), encoded by gvg:HMPREF0421_20896.
- ATP + D-Fructose <-> ADP + H+ + D-fructose-6-phosphate in the cytosol. Fructokinase (EC 2.7.1.1, 2.7.1.4), encoded by gvh:HMPREF9231_0350.
- NADP + 6-O-phosphonato-alpha-D-glucopyranose <-> NADPH + H+ + 6-phospho-D-glucono-1-5-lactone in the cytosol. Glucose 6-Phosphate Dehydrogenase (G6P-A) (EC 1.1.1.49), encoded by gvg:HMPREF0421_21326.
- 2 Amylose <-> Starch in the cytosol. 1,4-alpha-glucan branching enzyme / starch branching enzyme class II (SBE2-1) (EC 2.4.1.18), encoded by gvg:HMPREF0421_20988.
- H2O + Starch <-> Maltose in the cytosol. [matodextrin has been excluded, C unbalanced]beta-amylase (BMY1) / 1,4-alpha-D-glucan maltohydrolase (EC 3.2.1.2), encoded by gvg:HMPREF0421_20243 or gvg:HMPREF0421_20921 or gvg:HMPREF0421_20224 or gvg:HMPREF0421_20579.
- Starch <-> Dextrin in the cytosol. Alpha-Amylase, Amy3, Putative / 1,4-Alpha-D-Glucan Glucanohydrolase, Putative (EC 3.2.1.1), encoded by gvg:HMPREF0421_20243 or gvg:HMPREF0421_20579.
- Dextrin + 2 H2O <-> 2 ALPHA-D-GLUCOSE in the cytosol. Isomaltase (EC 3.2.1.10), encoded by gvg:HMPREF0421_20204.
- H2O + Dextrin <-> ALPHA-D-GLUCOSE in the cytosol. R06199 (EC 3.2.1.10, 3.2.1.3), encoded by gvg:HMPREF0421_20204.
- 50 ATP + 50 Glucose-1-phosphate <-> 50 ADP + 50 PPi + Starch in the cytosol. ADP Glucose Pyrophosphorylase (EC 2.7.7.27), no gene assigned.
- UDP-L-arabinofuranose <-> UDP-L-arabinose in the cytosol. Os03g0599800 protein (EC 5.4.99.30), encoded by gvg:HMPREF0421_20414 or lacy:A4V08_23345.
- 1,2-Diacyl-3-O-(alpha-D-glucopyranosyl)-sn-glycerol + UDP-glucose <-> Glcalpha1->2Glcalpha1->3acyl2Gro + UDP in the cytosol. Udp-Glucose:1,2-Diacyl-3-O-(Alpha-D-Glucopyranosyl)-Sn-Glycerol (1->2) Glucosyltransferase (EC 2.4.1.208), encoded by fma:FMG_0874.
- Adenylylselenate + ATP <-> 3'-Phosphoadenylylselenate + ADP + H+ in the cytosol. ATP:adenylylsulfate 3'-phosphotransferase (EC 2.7.1.25), encoded by gak:X907_0578 or azt:TSH58p_03810 or pmob:HG718_01310 or rpe:RPE_1761 or abq:ABAZ39_06030.
- Cyanoglycoside + H2O <-> Cyanohydrin + D-Glucose in the cytosol. Cyanoglycoside glucohydrolase (EC 3.2.1.21), encoded by now:GBF35_11770 or noa:BKM31_32915.
- Galactose + D-Glucose -> LACT + H2O in the cytosol. B-Galactosidase (EC 3.2.1.108, 3.2.1.23), encoded by lrs:PX52LOC_03356 or gvg:HMPREF0421_21247 or gvg:HMPREF0421_20100 or alus:STSP2_02529.
- H2O + ATP + Selenomethionine <-> Se-Adenosylselenomethionine + Phosphate + PPi + H+ in the cytosol. Atp:L-Selenomethione S-Adenosyltransferase (EC 2.5.1.6), encoded by gvg:HMPREF0421_20762.
- tRNA precursor + ATP + 2 CTP <-> tRNA with a 3' CCA end + 3 PPi in the cytosol. CTP,CTP,ATP:tRNA cytidylyl,cytidylyl,adenylyltransferase (EC 2.7.7.72), encoded by chu:CHU_2535.
- tRNA with a 3' CC + ATP <-> PPi + H+ + tRNA with a 3' CCA end in the cytosol. ATP:tRNA adenylyltransferase (EC 2.7.7.72), encoded by chu:CHU_2535.
- CTP + tRNA precursor <-> tRNA with a 3' cytidine + PPi in the cytosol. CTP:tRNA cytidylyltransferase (EC 2.7.7.72), encoded by chu:CHU_2535.
- CTP + tRNA with a 3' cytidine <-> tRNA with a 3' CC + PPi + H+ in the cytosol. CTP:tRNA cytidylyltransferase (EC 2.7.7.72), encoded by chu:CHU_2535.
- Acyl-[acyl-carrier protein] + 1-Acyl-sn-glycerol 3-phosphate <-> 1,2-diacyl-sn-glycerol 3-phosphate + ACP in the cytosol. acyl-ACP:1-acyl-sn-glycerol-3-phosphate 2-O-acyltransferase (EC 2.3.1.51), encoded by gvg:HMPREF0421_20601 or asla:NCTC11923_01548.
- H2O <-> 1,2-diacyl-sn-glycerol 3-phosphate in the cytosol. glycoprotein-phosphatidylinositol phosphatidohydrolase (EC 3.1.4.50), no gene assigned.
- 1-tetradecanoyl-sn-glycerol 3-phosphate + H+ + Myristoyl-ACP <-> 1,2-ditetradecanoyl-sn-glycerol 3-phosphate + ACP in the cytosol. 1-tetradecanoyl-sn-glycerol 3-phosphate O-acyltransferase (n-C14:0) (EC 2.3.1.51), no gene assigned.
- Glycerol-3-phosphate + Myristoyl-ACP <-> ACP + 1-tetradecanoyl-sn-glycerol 3-phosphate in the cytosol. glycerol-3-phosphate acyltransferase (C14:0) (EC 2.3.1.15), no gene assigned.
- 18 H+ + 15 Butyryl-ACP + 4 Malonyl-acyl-carrierprotein- <-> 4 CO2 + 4 3-Oxohexanoyl-[acp] + 15 ACP in the cytosol. Butyryl [Acyl Carrier Protein] Malonyl [Acyl Carrier Protein] C Acyltransferase Decarboxylating, no gene assigned.
- 1,2-Diacyl-sn-glycerol ditetradecanoyl + ATP <-> 1,2-ditetradecanoyl-sn-glycerol 3-phosphate + ADP in the cytosol. diacylglycerol kinase (n-C14:0) (EC 2.7.1.107), no gene assigned.
- CDP-1,2-ditetradecanoylglycerol + H2O <-> CMP + H+ + 1,2-ditetradecanoyl-sn-glycerol 3-phosphate in the cytosol. CDP-Diacylglycerol pyrophostatase (n-C14:0) (EC 3.6.1.26), no gene assigned.
- Protein asparagine + Oligosaccharide-PP-Dol <-> Glycoprotein with the oligosaccharide chain attached by N-glycosyl linkage to protein L-asparagine + Dolichyl diphosphate in the cytosol. Dolichyl-Diphosphooligosaccharide:Protein-L-Asparagine Oligopolysaccharidotransferase (EC 2.4.1.119, 2.4.99.18), encoded by ndv:NDEV_0103.
- ATP + H2CO3 + Holo-[carboxylase] <-> Carboxybiotin-carboxyl-carrier protein + ADP + Phosphate + H+ in the cytosol. biotin carboxylase (EC 6.3.4.14), encoded by gvg:HMPREF0421_21230.
- 2-Dehydro-D-galactonate + NADP <-> 2,5-diketo-D-gluconate + NADPH + H+ in the cytosol. 2-dehydro-L-idonate:NADP+ 5-oxidoreductase (EC 1.1.1.274), encoded by gvg:HMPREF0421_20375.
- ATP + N-Acetyl-beta-D-glucosamine <-> 2-acetamido-2-deoxy-1-O-phosphonato-alpha-D-glucopyranose + ADP + H+ in the cytosol. ATP:N-acetyl-D-glucosamine 1-phosphotransferase (EC 2.7.1.162), encoded by mro:MROS_1678.
- 9 ATP + 2 Mevalonic acid -> 9 5-phosphomevalonate + 9 ADP + 11 H+ in the cytosol. Atp R Mevalonate 5 Phosphotransferase, encoded by gvg:HMPREF0421_21153.
- H2O -> L-Serine in the cytosol. rxn07060 (EC 3.2.1.110), no gene assigned.
- Dihydromonacolin L -> 11 NADPH + S-Adenosyl-L-methionine + Acetyl-CoA + 10 H+ + 8 Malonyl-CoA in the cytosol. acyl-CoA:malonyl-CoA C-acyltransferase (decarboxylating, oxoacyl- (EC 2.3.1.161), no gene assigned.
- rRNA + S-Adenosyl-L-methionine <-> rRNA containing N2-methylguanine + S-Adenosyl-homocysteine in the cytosol. S-adenosyl-L-methionine:rRNA (guanine-N2-)-methyltransferase (EC 2.1.1.171, 2.1.1.172, 2.1.1.173), encoded by dsf:UWK_00711 or gvg:HMPREF0421_20525 or lxy:O159_26620 or gvg:HMPREF0421_21145.
- S-Adenosyl-L-methionine + tRNA guanine <-> tRNA containing N1-methylguanine + S-Adenosyl-homocysteine + H+ in the cytosol. S-Adenosyl-L-methionine:tRNA (guanine-N1-)-methyltransferase, encoded by gvg:HMPREF0421_21144.
- ocdca + 8 Ubiquinone-8 + 8 H2O + ATP + 8 NAD + 9 CoA <-> 8 Ubiquinol-8 + 8 NADH + PPi + AMP + 9 Acetyl-CoA + 9 H+ in the cytosol. Fatty acid oxidation (octadecanoate:ubiquinone), no gene assigned.
- 8 FADH2 + 8 NADH + PPi + AMP + 9 Acetyl-CoA + 9 H+ -> 8 H2O + ATP + 8 NAD + 9 CoA + 8 FAD + ocdca in the cytosol. Fatty acid oxidation (octadecanoate), no gene assigned.
- H2O + 1,2-dioctadecanoyl-sn-glycerol 3-phosphate <-> 2 H+ + ocdca + 1-octadecanoyl-sn-glycerol 3-phosphate in the cytosol. Phospholipase A2 (phosphatidate, n-C18:0) (periplasm) (EC 3.1.1.4), no gene assigned.
- CDP-1,2-dihexadecanoylglycerol + Glycerol-3-phosphate <-> Phosphatidylglycerophosphate dihexadecanoyl + CMP in the cytosol. Phosphatidylglycerol synthase (n-C16:0) (EC 2.7.8.5), no gene assigned.
- 0.005 Phosphatidylglycerophosphate ditetradecanoyl + 0.005 Phosphatidylglycerol dioctadecanoyl + 0.005 Diglucosyl-1,2 dimyristoylglycerol + 0.005 Monoglucosyl-1,2 dimyristoylglycerol + 0.005 Phosphatidylglycerophosphate dihexadecanoyl + 0.005 Diglucosyl-1,2 dipalmitoylglycerol + 0.005 Monoglucosyl-1,2 dipalmitoylglycerol -> Lipid in the cytosol. Lipid composition, no gene assigned.
- GSH + 2-(S-Glutathionyl)acetyl chloride <-> 2-(S-Glutathionyl)acetyl glutathione in the cytosol. 2-(S-Glutathionyl)acetyl chloride:glutathione R-transferase (EC 2.5.1.18), no gene assigned.
- 2 H2O + 2 Urea -> 2 CO2 + 3 NH3 in the cytosol. Urea Amidohydrolase, no gene assigned.
- dATP + 0.5 dCTP + TTP + 0.5 dGTP + 4 ATP + H2O -> DNA replication + 4 ADP + 4 Phosphate + PPi in the cytosol. DNA replication, no gene assigned.
- UDP-glucose + 1,2-Diacyl-sn-glycerol ditetradecanoyl <-> UDP + Monoglucosyl-1,2 dimyristoylglycerol in the cytosol. myristoyl-UDP-glucosyltransferase (monoglucosyl), no gene assigned.
- UDP-glucose + Monoglucosyl-1,2 dimyristoylglycerol <-> UDP + Diglucosyl-1,2 dimyristoylglycerol in the cytosol. myristoyl-UDP-glucosyltransferase (diglucosyl), no gene assigned.
- 0.5 CTP + 0.5 UTP + 2 ATP + 0.5 GTP + H2O -> RNA transcription + 2 ADP + 2 Phosphate + PPi in the cytosol. RNA transcription, no gene assigned.
- 30 UDP-N-acetyl-D-galactosamine + 30 H2O + 30 UDP-glucose <-> tcam + 30 UDP + 60 H+ + 30 UMP in the cytosol. Minor Teichoic Acid Synthesis (N=30), no gene assigned.
- H2O + 30 UDP-glucose + 30 UDP-N-acetyl-D-galactosamine <-> 30 UDP + 30 H+ + 30 UMP + tcam in the cytosol. TECA4S, no gene assigned.
- L-Inositol + CDP-1,2-dihexadecanoylglycerol <-> CMP + H+ + 1-Phosphatidyl-myo-inositol in the cytosol. CDP diacylglycerol inositon 3-phosphatidyltransferase, no gene assigned.
- 1-Phosphatidyl-myo-inositol + H2O <-> 1,2-Diacyl-sn-glycerol dihexadecanoyl + H+ + Inositol 1-phosphate in the cytosol. phospholipase C, no gene assigned.
- UDP-glucose + 1,2-Diacyl-sn-glycerol dihexadecanoyl <-> UDP + Monoglucosyl-1,2 dipalmitoylglycerol in the cytosol. palmitoyl-UDP-glucosyltransferase (monoglucosyl), no gene assigned.
- Monoglucosyl-1,2 dipalmitoylglycerol + UDP-glucose <-> Diglucosyl-1,2 dipalmitoylglycerol + UDP in the cytosol. palmitoyl-UDP-glucosyltransferase (diglucosyl), no gene assigned.
- L-Glutamine + Chorismate -> Pyruvate + L-Glutamate + H+ + ABEE in the cytosol. para-aminobenzoate synthetase component II, no gene assigned.
- Cycloartenol <-> Zymosterol in the cytosol. rxn06477, no gene assigned.
- Zymosterol + 2 CO2 -> 6 NADPH + 6 O2 + 6 H+ in the cytosol. rxn03190 (EC 1.1.1.170, 1.1.1.270, 1.14.13.72), no gene assigned.
- Phosphatidylethanolamine <-> 1,2-Diacyl-sn-glycerol in the cytosol. rxn06999 (EC 2.7.-.-), no gene assigned.
- UDP-glucose + 1,2-Diacyl-sn-glycerol <-> UDP + H+ + m12dg_BS in the cytosol. UDP-glucosyltransferase (monoglucosyl), no gene assigned.
- m12dg_BS + UDP-glucose <-> d12dg_BS + UDP + H+ in the cytosol. UDP-glucosyltransferase (diglucosyl), no gene assigned.
- UDP-glucose + d12dg_BS <-> UDP + H+ + t12dg_BS in the cytosol. UDP-glucosyltransferase (triglucosyl), no gene assigned.
- 3 UDP-glucose + 0.01 1,2-Diacyl-sn-glycerol <-> 0.01 t12dg_BS + 3 UDP + 3 H+ in the cytosol. UGT2_BS, no gene assigned.
- Glycerol-3-phosphate + CDP-1,2-ditetradecanoylglycerol <-> CMP + Phosphatidylglycerophosphate ditetradecanoyl in the cytosol. Phosphatidylglycerol synthase (n-C14:0) (EC 2.7.8.5), no gene assigned.
- NAD + L-Lysine -> NADH + NH3 + 2 H+ + delta1-Piperideine-6-L-carboxylate in the cytosol. Lysdh (EC 1.4.1.18), no gene assigned.
- delta1-Piperideine-6-L-carboxylate + NADP -> Dihydrodipicolinate + NADPH + H+ in the cytosol. dihydrodipicolinate reductase, no gene assigned.
- Dihydrodipicolinate -> Pyruvate + L-Aspartate4-semialdehyde in the cytosol. DIHYDRODIPICSYN-RXN, no gene assigned.
- cardiolipin tetraoctadecanoyl + H2O <-> 1,2-dioctadecanoyl-sn-glycerol 3-phosphate + Phosphatidylglycerol dioctadecanoyl in the cytosol. cardiolipin hydrolase (periplasm, n-C18:0), no gene assigned.
- 2 Phosphatidylglycerol dioctadecanoyl <-> Glycerol + cardiolipin tetraoctadecanoyl in the cytosol. cardiolipin synthase (periplasmic, n-C18:0), no gene assigned.
- 2 Oxidized-ferredoxins + NAD + 2 Formate <-> 2 Reduced-ferredoxins + NADH + 2 CO2 + H+ in the cytosol. rxn41785_c (EC 1.17.1.11), no gene assigned.
- 40 H2O + 40 ATP + N2 + 12 Reduced-ferredoxins <-> 40 ADP + 40 Phosphate + 2 NH3 + 26 H+ + 3 H2 + 12 Oxidized-ferredoxins in the cytosol. rxn41598_c (EC 1.18.6.2), no gene assigned.

Genes: gvg:HMPREF0421_20415, rum:CK1_05510, gvg:HMPREF0421_20836, stem:CLM74_21280, drm:Dred_3324, vei:Veis_0353, lagg:B0E33_10030, kst:KSMBR1_2007, dal:Dalk_2742, gvg:HMPREF0421_20492, gvg:HMPREF0421_20382, gvg:HMPREF0421_21031, pfla:Pflav_073950, gvg:HMPREF0421_20204, gvg:HMPREF0421_20243, gvg:HMPREF0421_20921, gvg:HMPREF0421_20224, gvg:HMPREF0421_20579, lrs:PX52LOC_03356, gvg:HMPREF0421_21247, gvg:HMPREF0421_20100, alus:STSP2_02529, dsf:UWK_00711, gvg:HMPREF0421_20525, lxy:O159_26620, gvg:HMPREF0421_21145, gvg:HMPREF0421_21174, con:TQ29_09885, bmx:BMS_2753, cap:CLDAP_13880, mbu:Mbur_1899, pcay:FRD00_28285, bsed:DN745_08300, gba:J421_2715, gvh:HMPREF9231_0066, lagl:BEN83_03485, aft:BBF96_05200, cth:Cthe_0605, aur:HMPREF9243_1865, gvg:HMPREF0421_20440, dge:Dgeo_0991, gvg:HMPREF0421_20560, sst:SSUST3_0748, gvg:HMPREF0421_20896, gvh:HMPREF9231_0350, gvg:HMPREF0421_21326, gvg:HMPREF0421_20988, gvg:HMPREF0421_20414, lacy:A4V08_23345, fma:FMG_0874, gak:X907_0578, azt:TSH58p_03810, pmob:HG718_01310, rpe:RPE_1761, abq:ABAZ39_06030, now:GBF35_11770, noa:BKM31_32915, gvg:HMPREF0421_20762, chu:CHU_2535, gvg:HMPREF0421_20601, asla:NCTC11923_01548, metg:HT051_02635, ndv:NDEV_0103, gvg:HMPREF0421_21230, pek:FFJ24_021275, gvg:HMPREF0421_21144, gvg:HMPREF0421_20375, mro:MROS_1678, gvg:HMPREF0421_21153